# Cardiolipin Biosynthesis CL(i-14:0/17:0/23:0/24:0) (PW323197)

Organism: Mus musculus
Category: Metabolic
Propagated by homology from PW239223

## Reactions among these elements
1. Dihydroxyacetone phosphate + NADH => Glycerol 3-phosphate + NAD; catalysed by Glycerol-3-phosphate dehydrogenase [NAD(+)], cytoplasmic (Gpd1)
2. Isotetradecanoyl-CoA + Glycerol 3-phosphate => Coenzyme A + LysoPA(i-14:0/0:0); catalysed by Glycerol-3-phosphate acyltransferase

## Proteins
Glycerol-3-phosphate dehydrogenase [NAD(+)], cytoplasmic (Gpd1, P13707); Glycerol-3-phosphate dehydrogenase [NAD(+)], cytoplasmic (Gpd1, Q5DTS5); 1-Acyl-sn-glycerol-3-phosphate acyltransferase epsilon (Agpat5, Q9D1E8); 1-acyl-sn-glycerol-3-phosphate acyltransferase epsilon (Agpat5, Q8CGN6); Phosphatidate cytidylyltransferase 2 (Cds2, Q99L43); Phosphatidate cytidylyltransferase 2 (Cds2, Q6NSU1); CDP-diacylglycerol--glycerol-3-phosphate 3-phosphatidyltransferase, mitochondrial (Pgs1, Q8BHF7); CDP-diacylglycerol--glycerol-3-phosphate 3-phosphatidyltransferase, mitochondrial (Pgs1, Q8R4R7); Phosphatidylglycerophosphatase and protein-tyrosine phosphatase 1 (Ptpmt1, Q66GT5); Phosphatidylglycerophosphatase and protein-tyrosine phosphatase 1 (Ptpmt1, Q9D622); Glycerol-3-phosphate acyltransferase; Cardiolipin synthase

## Genes in the diagram
Gpam, Crls1

## Metabolites
Coenzyme A; Cytidine monophosphate; Cytidine triphosphate; Dihydroxyacetone phosphate; Glycerol 3-phosphate; Heptadecanoyl-CoA; Hydrogen Ion; Isotetradecanoyl-CoA; LysoPA(i-14:0/0:0); NAD; NADH; PG(16:0/16:0); Phosphate; Pyrophosphate; Water

## Description
Cardiolipin (CL) is an important component of the inner mitochondrial membrane where it constitutes about 20% of the total lipid composition. It is essential for the optimal function of numerous enzymes that are involved in mitochondrial energy metabolism (Wikipedia). Cardiolipin biosynthesis occurs mainly in the mitochondria, but there also exists an alternative synthesis route for CDP-diacylglycerol that takes place in the endoplasmic reticulum. This second route may supplement this pathway. All membrane-localized enzymes are coloured dark green in the image. First, dihydroxyacetone phosphate (or glycerone phosphate) from glycolysis is used by the cytosolic enzyme glycerol-3-phosphate dehydrogenase [NAD(+)] to synthesize sn-glycerol 3-phosphate. Second, the mitochondrial outer membrane enzyme glycerol-3-phosphate acyltransferase esterifies an acyl-group to the sn-1 position of sn-glycerol 3-phosphate to form 1-acyl-sn-glycerol 3-phosphate (lysophosphatidic acid or LPA). Third, the enzyme 1-acyl-sn-glycerol-3-phosphate acyltransferase converts LPA into phosphatidic acid (PA or 1,2-diacyl-sn-glycerol 3-phosphate) by esterifying an acyl-group to the sn-2 position of the glycerol backbone. PA is then transferred to the inner mitochondrial membrane to continue cardiolipin synthesis. Fourth, magnesium-dependent phosphatidate cytidylyltransferase catalyzes the conversion of PA into CDP-diacylglycerol. Fifth, CDP-diacylglycerol--glycerol-3-phosphate 3-phosphatidyltransferase synthesizes phosphatidylglycerophosphate (PGP). Sixth, phosphatidylglycerophosphatase and protein-tyrosine phosphatase dephosphorylates PGP to form phosphatidylglycerol (PG). Last, cardiolipin synthase catalyzes the synthesis of cardiolipin by transferring a phosphatidyl group from a second CDP-diacylglycerol to PG. It requires a divalent metal cation cofactor.